beta-Alanine metabolism in Lactiplantibacillus plantarum
Subsystem of Lactobacillus plantarum strain Nizo2806 (Tjmoutinho/Lactobacillus), a genome-scale metabolic model of Lactiplantibacillus plantarum. It holds 4 reactions and 4 genes.
The model file names no subsystems; reactions are grouped by the subsystem or pathway that their identifiers have in BiGG, VMH, KEGG or MetaCyc, so a group may be only a fragment of its pathway.

1. N-Acetyl-beta-alanine amidohydrolase, EC 3.5.1.21
   H2O + N-Acetyl-beta-alanine ⇌ Acetate + beta-Alanine  (cytosol)
   Genes: 1590_._218_._peg_._2820

2. 3-aminopropanal:NAD+ oxidoreductase, EC 1.2.1.-, 1.2.1.19, 1.2.1.3
   NADH + 2 H+ + beta-Alanine ⇌ H2O + NAD + 3-Aminopropanal  (cytosol)
   Genes: 1590_._218_._peg_._3066

3. beta-alanyl-CoA ammonia-lyase (acryloyl-CoA-forming), EC 4.3.1.6
   beta-Alanyl-CoA ⇌ NH3 + Acrylyl-CoA  (cytosol)
   Genes: 1590_._218_._peg_._1675

4. L-aspartate 1-carboxy-lyase (beta-alanine-forming), EC 4.1.1.11, 4.1.1.15
   L-Aspartate + H+ → CO2 + beta-Alanine  (cytosol)
   Genes: 1590_._218_._peg_._2750

Genes: 1590_._218_._peg_._2820, 1590_._218_._peg_._1675, 1590_._218_._peg_._2750, 1590_._218_._peg_._3066